One subsystem of 28025.291 (emmamglass/ProbioticsAndWomensHealth), a genome-scale metabolic model of Bifidobacterium animalis: 6 reactions and 1 gene.
The model file names no subsystems; reactions are grouped by the subsystem or pathway that their identifiers have in BiGG, VMH, KEGG or MetaCyc, so a group may be only a fragment of its pathway.
Gene identifiers with a prefix, such as bla:BLA_0229, appear to be sequence matches in KEGG and can belong to other species.

reaction | equation | compartment | EC | gene rule | PMID
2-(2'-methylthio)ethylmalate hydroxymutase | 2-(2'-Methylthio)ethylmalate <=> 3-(2'-Methylthio)ethylmalate | cytosol | 5.4.4.- | bla:BLA_0229 | -
2-(3'-methylthio)heptylmalate hydroxymutase | 2-(7'-Methylthio)heptylmalate <=> 3-(7'-Methylthio)heptylmalate | cytosol | 5.4.4.- | bla:BLA_0229 | -
2-(3'-methylthio)butylmalate hydroxymutase | 2-(4'-Methylthio)butylmalate <=> 3-(4'-Methylthio)butylmalate | cytosol | 5.4.4.- | bla:BLA_0229 | -
2-(3'-methylthio)pentylmalate hydroxymutase | 2-(5'-Methylthio)pentylmalate <=> 3-(5'-Methylthio)pentylmalate | cytosol | 5.4.4.- | bla:BLA_0229 | -
2-(3'-methylthio)hexylmalate hydroxymutase | 2-(6'-Methylthio)hexylmalate <=> 3-(6'-Methylthio)hexylmalate | cytosol | 5.4.4.- | bla:BLA_0229 | -
2-(3'-methylthio)propylmalate hydroxymutase | 2-(3'-Methylthio)propylmalate <=> 3-(3'-Methylthio)propylmalate | cytosol | 5.4.4.- | bla:BLA_0229 | -

Subsystem: Glucosinolate biosynthesis